Model Exported from COBRA Toolbox (emilpaulitz/PCM): sulfur assimilation
Organism: an organism or community that the file does not name
7 reactions and 7 genes.

1. APS reductase, EC 1.8.4.9
   2 Glutathione + Adenosine 5-phosphosulfate + 1.40208 prot_G00002 => Adenosine 5-monophosphate + 2 H+, proton + Sulfite + Glutathione disulfide  (chloroplast)
   Genes: ATSah_0_1G54900

2. ATP sulfurylase, EC 2.7.7.4
   Adenosine 5-triphosphate + H+, proton + Sulfate + 5.67206 prot_G00768 => Diphosphate, Pyrophosphate + Adenosine 5-phosphosulfate  (chloroplast)
   Genes: ATSah_0_3G32040

3. APS reductase, EC 1.8.4.9
   2 Glutathione + Adenosine 5-phosphosulfate + 1.43201 prot_G01002 => Adenosine 5-monophosphate + 2 H+, proton + Sulfite + Glutathione disulfide  (chloroplast)
   Genes: ATSah_0_4G15470

4. ATP sulfurylase, EC 2.7.7.4
   Adenosine 5-triphosphate + H+, proton + Sulfate + 5.74855 prot_G01194 => Diphosphate, Pyrophosphate + Adenosine 5-phosphosulfate  (chloroplast)
   Genes: ATSah_0_4G22580

5. APS reductase, EC 1.8.4.9
   2 Glutathione + Adenosine 5-phosphosulfate + 1.40245 prot_G01135 => Adenosine 5-monophosphate + 2 H+, proton + Sulfite + Glutathione disulfide  (chloroplast)
   Genes: ATSah_0_4G30070

6. ATP sulfurylase, EC 2.7.7.4
   Adenosine 5-triphosphate + H+, proton + Sulfate + 5.77067 prot_G01571 => Diphosphate, Pyrophosphate + Adenosine 5-phosphosulfate  (chloroplast)
   Genes: ATSah_0_5G42560

7. SO3 reductase, EC 1.8.7.1
   7 H+, proton + Sulfite + 6 Reduced ferredoxin + 1.84182 prot_G01259 => 3 H2O, water + 6 Oxidized ferredoxin + Hydrosulfide  (chloroplast)
   Genes: ATSah_0_5G13410

Genes: ATSah_0_1G54900, ATSah_0_4G15470, ATSah_0_4G30070, ATSah_0_3G32040, ATSah_0_4G22580, ATSah_0_5G42560, ATSah_0_5G13410